One subsystem of AGORA2 Staphylococcus aureus M1367, a genome-scale metabolic model of Staphylococcus aureus M1367, version 2.01: 11 reactions and 3 genes.

1. Cobinamide adenyltransferase, EC 2.5.1.17
   ATP + Cobinamide + H+ <-> Adenosyl cobinamide + triphosphate(5-)  (cytosol)

2. Adenosyl cobinamide kinase, EC 2.7.1.156
   Adenosyl cobinamide + ATP -> Adenosyl cobinamide phosphate + ADP + H+  (cytosol)

3. Adenosyl cobinamide phosphate guanyltransferase, EC 2.7.1.156
   Adenosyl cobinamide phosphate + GTP + H+ -> Adenosine-GDP-cobinamide + Diphosphate  (cytosol)

4. Adenosylcobalamin 5-phosphate synthase, EC 3.1.3.73
   Adenosine-GDP-cobinamide + N1-(alpha-D-ribosyl)-5,6-dimethylbenzimidazole -> Adenosylcobalamin + GMP + H+  (cytosol)

5. cob(I)alamin adenosyltransferase, EC 2.5.1.17
   ATP + Cob(I)alamin + H+ <-> Adenosylcobalamin + triphosphate(5-)  (cytosol)

6. Oxygen Independent coproporphyrinogen-III oxidase, EC 1.3.99.22
   2 S-Adenosyl-L-methionine + Coproporphyrinogen III -> 2 CO2 + 2 5-Deoxyadenosine + 2 L-methionine + Protoporphyrinogen IX  (cytosol)

7. alpha-ribazole 5-phosphate phosphatase, EC 3.1.3.-
   N1-(5-Phospho-alpha-D-ribosyl)-5,6-dimethylbenzimidazole + H2O -> phosphate + N1-(alpha-D-ribosyl)-5,6-dimethylbenzimidazole  (cytosol)

8. S adenosyl L methionine uroporphyrinogen III C methyltransferase
   S-Adenosyl-L-methionine + Uroporphyrinogen III <-> S-Adenosyl-L-homocysteine + H+ + Precorrin 1  (cytosol)
   Genes: U7Y_RS13690

9. S adenosyl L methionine precorrin 1 C methyltransferase
   S-Adenosyl-L-methionine + Precorrin 1 <-> S-Adenosyl-L-homocysteine + dihydrosirohydrochlorin  (cytosol)
   Genes: U7Y_RS13690

10. sirohydrochlorin dehydrogenase (NAD), EC 1.3.1.76, 2.1.1.107
   dihydrosirohydrochlorin + NAD+ -> H+ + NADH + sirohydrochlorin  (cytosol)
   Genes: 1158490.3.1912_2.peg or 1158490.3.2127_1.peg

11. sirohydrochlorin ferrochelatase, EC 2.1.1.107, 1.3.1.76, 4.99.1.4
   Fe2+ + sirohydrochlorin -> 3 H+ + Siroheme  (cytosol)

Genes: U7Y_RS13690, 1158490.3.1912_2.peg, 1158490.3.2127_1.peg

Subsystem: Vitamin B12 metabolism